386585.154 (emmamglass/ProbioticsAndWomensHealth): phytyl diphosphate biosynthesis
Organism: Escherichia coli O157:H7 str. Sakai
3 reactions and 3 genes.
The model file names no subsystems; reactions are grouped by the subsystem or pathway that their identifiers have in BiGG, VMH, KEGG or MetaCyc, so a group may be only a fragment of its pathway.
The model names genes by KEGG entries, such as cpat:CLPA_c27280. These are probably homologs, not this organism's own genes.

1. RXN-7658, EC 1.3.1.-
   NADPH + H+ + Geranylgeranyl diphosphate <=> Dihydrogeranylgeranyl diphosphate + NADP  (cytosol)
   Genes: cpat:CLPA_c27280 or plt:Plut_0016 or cij:WG74_05085

2. RXN-7659, EC 1.3.1.-
   NADPH + H+ + Dihydrogeranylgeranyl diphosphate <=> NADP + Tetrahydrogeranylgeranyl diphosphate  (cytosol)
   Genes: cpat:CLPA_c27280 or plt:Plut_0016 or cij:WG74_05085

3. RXN-7660, EC 1.3.1.-
   Tetrahydrogeranylgeranyl diphosphate + NADPH + H+ <=> Phytyl diphosphate + NADP  (cytosol)
   Genes: cpat:CLPA_c27280 or plt:Plut_0016 or cij:WG74_05085

Genes: cpat:CLPA_c27280, plt:Plut_0016, cij:WG74_05085